Lactobacillus acetotolerans strain UBA1029 (Tjmoutinho/Lactobacillus): One carbon pool by folate
Organism: Lactobacillus acetotolerans
7 reactions and 4 genes.
The model file names no subsystems; reactions are grouped by the subsystem or pathway that their identifiers have in BiGG, VMH, KEGG or MetaCyc, so a group may be only a fragment of its pathway.

1. 5,10-methylenetetrahydrofolate:NADP+ oxidoreductase, EC 1.5.1.5
   NADP + 5-10-Methylenetetrahydrofolate <-> NADPH + 5-10-Methenyltetrahydrofolate  (cytosol)
   Genes: 1600_._10_._peg_._591 and 1600_._10_._peg_._591

2. 5,10-Methenyltetrahydrofolate 5-hydrolase(decyclizing), EC 3.5.4.9
   H2O + 5-10-Methenyltetrahydrofolate <-> H+ + 10-Formyltetrahydrofolate  (cytosol)
   Genes: 1600_._10_._peg_._627 or (1600_._10_._peg_._591 and 1600_._10_._peg_._591)

3. Formate:tetrahydrofolate ligase (ADP-forming), EC 6.3.4.3
   ATP + Formate + Tetrahydrofolate <-> ADP + Phosphate + 10-Formyltetrahydrofolate  (cytosol)
   Genes: 1600_._10_._peg_._627

4. 5-Formyltetrahydrofolate cyclo-ligase (ADP-forming), EC 6.3.3.2
   ATP + 5-Formyltetrahydrofolate -> ADP + Phosphate + 5-10-Methenyltetrahydrofolate  (cytosol)
   Genes: 1600_._10_._peg_._931

5. 5,6,7,8-Tetrahydrofolate:NADP+ oxidoreductase, EC 1.5.1.3
   NADP + Tetrahydrofolate <-> NADPH + H+ + Dihydrofolate  (cytosol)
   Genes: 1600_._10_._peg_._372

6. Dihydrofolate:NADP+ oxidoreductase, EC 1.5.1.3
   NADP + Dihydrofolate <-> NADPH + H+ + Folate  (cytosol)
   Genes: 1600_._10_._peg_._372

7. 5-methyltetrahydrofolate:NADP+ oxidoreductase, EC 1.5.1.20
   NADPH + H+ + 5-10-Methylenetetrahydrofolate -> NADP + 5-Methyltetrahydrofolate  (cytosol)

Genes: 1600_._10_._peg_._591, 1600_._10_._peg_._627, 1600_._10_._peg_._931, 1600_._10_._peg_._372